Cardiolipin Biosynthesis CL(16:1(9Z)/18:2(9Z,12Z)/18:1(9Z)/16:1(9Z)) (SMP0077941, PW078957)

Organism: Bos taurus
Category: Metabolic

Description:
Cardiolipin (CL) is an important component of the inner mitochondrial membrane where it constitutes about 20% of the total lipid composition. It is essential for the optimal function of numerous enzymes that are involved in mitochondrial energy metabolism. (Wikipedia) Cardiolipin biosynthesis occurs mainly in the mitochondria, but there also exists an alternative synthesis route for CDP-diacylglycerol that takes place in the endoplasmic reticulum. This second route may supplement this pathway. All membrane-localized enzymes are coloured dark green in the image. First, dihydroxyacetone phosphate (or glycerone phosphate) from glycolysis is used by the cytosolic enzyme glycerol-3-phosphate dehydrogenase [NAD(+)] to synthesize sn-glycerol 3-phosphate. Second, the mitochondrial outer membrane enzyme glycerol-3-phosphate acyltransferase esterifies an acyl-group to the sn-1 position of sn-glycerol 3-phosphate to form 1-acyl-sn-glycerol 3-phosphate (lysophosphatidic acid or LPA). Third, the enzyme 1-acyl-sn-glycerol-3-phosphate acyltransferase converts LPA into phosphatidic acid (PA or 1,2-diacyl-sn-glycerol 3-phosphate) by esterifying an acyl-group to the sn-2 position of the glycerol backbone. PA is then transferred to the inner mitochondrial membrane to continue cardiolipin synthesis. Fourth, magnesium-dependent phosphatidate cytidylyltransferase catalyzes the conversion of PA into CDP-diacylglycerol. Fifth, CDP-diacylglycerol--glycerol-3-phosphate 3-phosphatidyltransferase synthesizes phosphatidylglycerophosphate (PGP). Sixth, phosphatidylglycerophosphatase and protein-tyrosine phosphatase dephosphorylates PGP to form phosphatidylglycerol (PG). Last, cardiolipin synthase catalyzes the synthesis of cardiolipin by transferring a phosphatidyl group from a second CDP-diacylglycerol to PG. It requires a divalent metal cation cofactor.

Reactions:
1. NADH + Dihydroxyacetone phosphate + Hydrogen Ion => NAD + Glycerol 3-phosphate; enzyme: Glycerol-3-phosphate dehydrogenase [NAD(+)], cytoplasmic (GPD1)
2. Palmitoleyl-CoA + Glycerol 3-phosphate => Coenzyme A + LPA(16:1(9Z)/0:0); enzyme: Dihydroxyacetone phosphate acyltransferase (GNPAT)
3. Linoleoyl-CoA + LPA(16:1(9Z)/0:0) => Coenzyme A + PA(16:1(9Z)/18:2(9Z,12Z)); enzyme: 1-acyl-sn-glycerol-3-phosphate acyltransferase delta (AGPAT4)
4. Transport: PA(16:1(9Z)/18:2(9Z,12Z)) [Mitochondrial Outer Membrane] => PA(16:1(9Z)/18:2(9Z,12Z)) [Mitochondrial Inner Membrane]
5. PA(16:1(9Z)/18:2(9Z,12Z)) + Cytidine triphosphate => Pyrophosphate + CDP-DG(16:1(9Z)/18:2(9Z,12Z)); enzyme: Phosphatidate cytidylyltransferase 2 (CDS2); EC 2.7.7.41
6. CDP-DG(16:1(9Z)/18:2(9Z,12Z)) + Glycerol 3-phosphate => Cytidine monophosphate + PGP(16:1(9Z)/18:2(9Z,12Z)); enzyme: CDP-diacylglycerol--glycerol-3-phosphate 3-phosphatidyltransferase, mitochondrial (PGS1); EC 2.7.8.5
7. Water + PGP(16:1(9Z)/18:2(9Z,12Z)) => PG(16:1(9Z)/18:2(9Z,12Z)) + Phosphate; enzyme: Protein tyrosine phosphatase, mitochondrial 1 (PTPMT1)
8. PG(16:1(9Z)/18:2(9Z,12Z)) + CDP-DG(18:1(9Z)/16:1(9Z)) => Cytidine monophosphate + CL(16:1(9Z)/18:2(9Z,12Z)/18:1(9Z)/16:1(9Z)); enzyme: CRLS1 protein (CRLS1)

Linked pathways:
Glycolysis via Dihydroxyacetone phosphate

Proteins:
Glycerol-3-phosphate dehydrogenase [NAD(+)], cytoplasmic (GPD1, Q5EA88); Phosphatidate cytidylyltransferase 2 (CDS2, A0JNC1); Dihydroxyacetone phosphate acyltransferase (GNPAT, A4IF87); CDP-diacylglycerol--glycerol-3-phosphate 3-phosphatidyltransferase, mitochondrial (PGS1, Q2KJ28); CRLS1 protein (CRLS1, A5PJS7); Protein tyrosine phosphatase, mitochondrial 1 (PTPMT1, Q2NKZ7); 1-acyl-sn-glycerol-3-phosphate acyltransferase delta (AGPAT4, Q5E9R2)

Metabolites:
CDP-DG(16:1(9Z)/18:2(9Z,12Z)); CDP-DG(18:1(9Z)/16:1(9Z)); CL(16:1(9Z)/18:2(9Z,12Z)/18:1(9Z)/16:1(9Z)); Coenzyme A; Cytidine monophosphate; Cytidine triphosphate; Dihydroxyacetone phosphate; Glycerol 3-phosphate; Hydrogen Ion; LPA(16:1(9Z)/0:0); Linoleoyl-CoA; NAD; NADH; PA(16:1(9Z)/18:2(9Z,12Z)); PG(16:1(9Z)/18:2(9Z,12Z)); PGP(16:1(9Z)/18:2(9Z,12Z)); Palmitoleyl-CoA; Phosphate; Pyrophosphate; Water